MYb121 (Mvgnu/glyclact): Carbohydrates and related molecules
Organism: an organism or community that the file does not name
14 reactions and 6 genes.
The model file names no subsystems; reactions are grouped by the subsystem or pathway that their identifiers have in BiGG, VMH, KEGG or MetaCyc, so a group may be only a fragment of its pathway.

1. Aldehyde dehydrogenase  propanal  NAD (ALDD3)
   H2O + NAD+ + Propanal -> 2 H+ + NADH + Propionate (n-C3:0)  (cytosol)
   Genes: IDEJOOOH_04522

2. Aldehyde dehydrogenase  aminoacetaldehyde  NAD (ALDD31_1)
   Aminoacetaldehyde C2H5NO + H2O + NAD+ -> Glycine + 2 H+ + NADH  (cytosol)
   Genes: IDEJOOOH_04522

3. Aldehyde dehydrogenase  methylmalonate semialdehyde  NAD (ALDD4x)
   H2O + S Methylmalonate semialdehyde + NAD+ -> 2 H+ + Methylmalonate + NADH  (cytosol)
   Genes: IDEJOOOH_04522

4. Aldehyde dehydrogenase  pentanal  NAD (ALDD5), EC 1.2.1.19, 1.2.1.24, 1.2.1.3
   H2O + NAD+ + Pentanal -> 2 H+ + NADH + Pentanoate  (cytosol)
   Genes: IDEJOOOH_04522

5. Aldehyde dehydrogenase  hexanal  NAD (ALDD6), EC 1.2.1.3, 1.2.1.36, 1.2.1.48, 1.2.1.5
   H2O + Hexanal + NAD+ -> 2 H+ + Hexanoate (n-C6:0) + NADH  (cytosol)
   Genes: IDEJOOOH_04522

6. Beta glucosidase  cellobiose (BG_CELLB), EC 3.2.1.21, 3.2.1.74
   Cellobiose + H2O -> 2 D-Glucose  (extracellular space)
   Genes: IDEJOOOH_02235

7. FORAMD, EC 3.5.1.49
   Formamide + H2O -> Formate + Ammonium  (cytosol)
   Genes: IDEJOOOH_01482

8. Glucarate dehydratase (GLCRD_1), EC 4.2.1.40
   D-Glucarate -> 5 Dehydro 4 deoxy D glucarate + H2O  (cytosol)
   Genes: IDEJOOOH_01149

9. 5 dehydro 4 deoxyglucarate aldolase (GLCRAL_1), EC 4.1.2.20
   5 Dehydro 4 deoxy D glucarate -> 2 Hydroxy 3 oxopropanoate + Pyruvate  (cytosol)

10. 2 hydroxy 3 oxopropionate reductase  NAD (HOXPRx), EC 1.1.1.60
   (R)-Glycerate + NAD+ <-> 2 Hydroxy 3 oxopropanoate + H+ + NADH  (cytosol)

11. Gluconokinase (GNKr), EC 2.7.1.12
   ATP + D Gluconate <-> 6-Phospho-D-gluconate + ADP + H+  (cytosol)

12. Methyl cis aconitase (MCA)
   2-Methylcitrate <-> Methylisocitrate  (cytosol)

13. B phosphoglucomutase (PGMT_B), EC 5.4.2.6
   Beta D glucose 6 phosphate <-> Beta D Glucose 1 phosphate  (cytosol)
   Genes: IDEJOOOH_01984

14. Salicin 6 phosphate glucohydrolase (S6PG), EC 3.2.1.86
   H2O + Salicin 6-phosphate -> 2 Hydroxymethyl phenol + D-Glucose 6-phosphate  (cytosol)
   Genes: IDEJOOOH_04232